Pathway: Glyoxylate and dicarboxylate metabolism - Leisingera sp. M523
KEGG pathway leim00630
Organism: Leisingera sp. M523 (Prokaryotes > Bacteria > Alphaproteobacteria > Leisingera)
Derived from the reference map by orthology, which does not show that the pathway is active here.
Class: Metabolism > Carbohydrate metabolism

Ethylmalonyl pathway (module M00373, complete in this genome):
1. Acetyl-CoA => Acetoacetyl-CoA. 2 Acetyl-CoA <=> CoA + Acetoacetyl-CoA (R00238, EC 2.3.1.9). Catalysed by acetyl-CoA C-acetyltransferase: K3557_10005, K3557_14425, K3557_17915, K3557_19750.
2. Acetoacetyl-CoA => (R)-3-Hydroxybutanoyl-CoA. (R)-3-Hydroxybutanoyl-CoA + NADP+ <=> Acetoacetyl-CoA + NADPH + H+ (R01977, EC 1.1.1.36). Catalysed by acetoacetyl-CoA reductase: phbB (K3557_14430).
3. (R)-3-Hydroxybutanoyl-CoA => Crotonoyl-CoA. (R)-3-Hydroxybutanoyl-CoA <=> Crotonoyl-CoA + H2O (R03027, EC 4.2.1.55). Catalysed by 3-hydroxybutyryl-CoA dehydratase: K3557_04045.
4. Crotonoyl-CoA => (2S)-Ethylmalonyl-CoA. (2S)-Ethylmalonyl-CoA + NADP+ <=> Crotonoyl-CoA + CO2 + NADPH + H+ (R09291, EC 1.3.1.85). Catalysed by crotonyl-CoA carboxylase/reductase: ccrA (K3557_14140).
5. (2S)-Ethylmalonyl-CoA <=> (2R)-Ethylmalonyl-CoA (R09979, EC 5.1.99.1). Catalysed by methylmalonyl-CoA/ethylmalonyl-CoA epimerase: mce (K3557_04360).
6. (2R)-Ethylmalonyl-CoA <=> (2S)-Methylsuccinyl-CoA (R09292, EC 5.4.99.63). Catalysed by ethylmalonyl-CoA mutase: K3557_14155.
7. (2S)-Methylsuccinyl-CoA => 2-Methylfumaryl-CoA. (2S)-Methylsuccinyl-CoA + Electron-transferring flavoprotein <=> 2-Methylfumaryl-CoA + Reduced electron-transferring flavoprotein (R09293, EC 1.3.8.12). Catalysed by (2S)-methylsuccinyl-CoA dehydrogenase: K3557_16980.
8. 2-Methylfumaryl-CoA => L-erythro-3-Methylmalyl-CoA. L-erythro-3-Methylmalyl-CoA <=> 2-Methylfumaryl-CoA + H2O (R05076, EC 4.2.1.148). Catalysed by 2-methylfumaryl-CoA hydratase: K3557_14260.
9. L-erythro-3-Methylmalyl-CoA => Propanoyl-CoA + Glyoxylate. Propanoyl-CoA + Glyoxylate <=> L-erythro-3-Methylmalyl-CoA (R00934, EC 4.1.3.24). Catalysed by malyl-CoA/(S)-citramalyl-CoA lyase: K3557_01895.
10. Glyoxylate <=> L-Malyl-CoA. L-Malyl-CoA <=> Acetyl-CoA + Glyoxylate (R00473, EC 4.1.3.24). Catalysed by malyl-CoA/(S)-citramalyl-CoA lyase: K3557_01895.
11. L-Malyl-CoA => (S)-Malate. L-Malyl-CoA + H2O <=> (S)-Malate + CoA (R10612, EC 3.1.2.30). Catalysed by (3S)-malyl-CoA thioesterase: K3557_14275.
12. From the product of step 9: Propanoyl-CoA => (S)-Methylmalonyl-CoA. ATP + Propanoyl-CoA + HCO3- <=> ADP + Orthophosphate + (S)-Methylmalonyl-CoA (R01859, EC 6.4.1.3). Catalysed by propionyl-CoA carboxylase alpha subunit: K3557_05490; propionyl-CoA carboxylase beta subunit: K3557_05450.
13. (S)-Methylmalonyl-CoA => (R)-Methylmalonyl-CoA. (R)-Methylmalonyl-CoA <=> (S)-Methylmalonyl-CoA (R02765, EC 5.1.99.1). Catalysed by methylmalonyl-CoA/ethylmalonyl-CoA epimerase: mce.
14. (R)-Methylmalonyl-CoA <=> Succinyl-CoA (R00833, EC 5.4.99.2). Catalysed by methylmalonyl-CoA mutase: scpA (K3557_05510).

Photorespiration (module M00532, partly present):
1. D-Ribulose 1,5-bisphosphate => 2-Phosphoglycolate + 3-Phospho-D-glycerate. Reaction R03140. No gene is listed for this step.
2. 2-Phosphoglycolate => Glycolate. 2-Phosphoglycolate + H2O <=> Glycolate + Orthophosphate (R01334, EC 3.1.3.18). Catalysed by phosphoglycolate phosphatase: K3557_11495, K3557_12535, K3557_16570.
3. Glycolate + Oxygen <=> Glyoxylate + Hydrogen peroxide (R00475, EC 1.1.3.15). Catalysed by glycolate dehydrogenase FAD-linked subunit: K3557_16230; glycolate dehydrogenase FAD-binding subunit: K3557_16225; glycolate dehydrogenase iron-sulfur subunit: glcF (K3557_16220).
4. Hydrogen peroxide => Oxygen. 2 Hydrogen peroxide <=> Oxygen + 2 H2O (R00009, EC 1.11.1.6). Catalysed by catalase: K3557_13410, K3557_13430.
5. From the product of step 3: Glyoxylate + L-Glutamate => 2-Oxoglutarate + Glycine. Glycine + 2-Oxoglutarate <=> Glyoxylate + L-Glutamate (R00372, EC 2.6.1.44). Catalysed by alanine-glyoxylate transaminase / serine-glyoxylate transaminase / serine-pyruvate transaminase: K3557_04665.
  Alternative to step 5: Glyoxylate => Glycine. L-Alanine + Glyoxylate <=> Pyruvate + Glycine (R00369, EC 2.6.1.44). Catalysed by alanine-glyoxylate transaminase / serine-glyoxylate transaminase / serine-pyruvate transaminase: K3557_04665.
6. Glycine => L-Serine. 5,10-Methylenetetrahydrofolate + Glycine + H2O <=> Tetrahydrofolate + L-Serine (R00945, EC 2.1.2.1). Catalysed by glycine hydroxymethyltransferase: K3557_10105.
7. L-Serine + Glyoxylate <=> Hydroxypyruvate + Glycine (R00588, EC 2.6.1.45). Catalysed by alanine-glyoxylate transaminase / serine-glyoxylate transaminase / serine-pyruvate transaminase: K3557_04665.
8. Hydroxypyruvate => D-Glycerate. D-Glycerate + NAD+ <=> Hydroxypyruvate + NADH + H+ (R01388, EC 1.1.1.26, 1.1.1.81). Catalysed by glyoxylate reductase: K3557_13105; glyoxylate/hydroxypyruvate reductase: K3557_01000, K3557_03000. Alternatively: D-Glycerate + NADP+ <=> Hydroxypyruvate + NADPH + H+ (R01392, EC 1.1.1.79, 1.1.1.81). Catalysed by glyoxylate/hydroxypyruvate reductase: K3557_01000, K3557_03000.
9. D-Glycerate => 3-Phospho-D-glycerate. Reaction R01514. No gene is listed for this step.
10. From the product of step 7: Glycine => Ammonia. Glycine + Tetrahydrofolate + NAD+ <=> 5,10-Methylenetetrahydrofolate + Ammonia + CO2 + NADH + H+ (R01221, EC 1.4.1.27). Catalysed by glycine cleavage system P protein (glycine dehydrogenase): gcvP (K3557_02380); dihydrolipoyl dehydrogenase: lpdA (K3557_02410), lpdA (K3557_07945), lpdA (K3557_14345); glycine cleavage system T protein (aminomethyltransferase): K3557_00505, gcvT (K3557_02390); glycine cleavage system H protein: gcvH (K3557_02385), gcvH (K3557_02990).

Methylaspartate cycle (module M00740, partly present):
1. Oxaloacetate + Acetyl-CoA <=> Citrate. Citrate + CoA <=> Acetyl-CoA + H2O + Oxaloacetate (R00351, EC 2.3.3.1). Catalysed by citrate synthase: K3557_08190.
2. Citrate <=> cis-Aconitate. Citrate <=> cis-Aconitate + H2O (R01325, EC 4.2.1.3). Catalysed by aconitate hydratase A / 2-methylisocitrate dehydratase: acnA (K3557_07505).
3. cis-Aconitate <=> Isocitrate. Isocitrate <=> cis-Aconitate + H2O (R01900, EC 4.2.1.3). Catalysed by aconitate hydratase A / 2-methylisocitrate dehydratase: acnA.
4. Isocitrate => Oxalosuccinate. Isocitrate + NADP+ <=> Oxalosuccinate + NADPH + H+ (R01899, EC 1.1.1.42). Catalysed by isocitrate dehydrogenase: K3557_13115.
5. Oxalosuccinate => 2-Oxoglutarate. Oxalosuccinate <=> 2-Oxoglutarate + CO2 (R00268, EC 1.1.1.42). Catalysed by isocitrate dehydrogenase: K3557_13115.
6. 2-Oxoglutarate => L-Glutamate. L-Glutamate + NADP+ + H2O <=> 2-Oxoglutarate + Ammonia + NADPH + H+ (R00248, EC 1.4.1.3). Catalysed by glutamate dehydrogenase (NAD(P)+): K3557_12435.
7. L-Glutamate => L-threo-3-Methylaspartate. Reaction R00262. No gene is listed for this step.
8. L-threo-3-Methylaspartate => Mesaconate. Reaction R03696. No gene is listed for this step.
9. Mesaconate => 2-Methylfumaryl-CoA. Reaction R10904. No gene is listed for this step.
10. 2-Methylfumaryl-CoA => L-erythro-3-Methylmalyl-CoA. Reaction R05076 (K3557_14260), as in step 8 of module M00373.
11. L-erythro-3-Methylmalyl-CoA => Glyoxylate. Reaction R00934 (K3557_01895), as in step 9 of module M00373.
12. Glyoxylate + Acetyl-CoA <=> L-Malyl-CoA. Reaction R00473 (K3557_01895), as in step 10 of module M00373.
13. L-Malyl-CoA => (S)-Malate. Reaction R10612 (K3557_14275), as in step 11 of module M00373.
14. (S)-Malate <=> Oxaloacetate. (S)-Malate + NAD+ <=> Oxaloacetate + NADH + H+ (R00342, EC 1.1.1.37). Catalysed by malate dehydrogenase: mdh (K3557_14290).

Further reactions:
  (S)-Malate <=> Glyoxylate. (S)-Malate + CoA <=> Acetyl-CoA + H2O + Glyoxylate (R00472, EC 2.3.3.9). Catalysed by malate synthase: K3557_11680.
  Formate <=> CO2. Formate + NAD+ <=> H+ + CO2 + NADH (R00519, EC 1.17.1.9). Catalysed by formate dehydrogenase major subunit: fdhF (K3557_00230); formate dehydrogenase beta subunit: K3557_00225.
  Glycolate <=> Glyoxylate. Glycolate + NADP+ <=> Glyoxylate + NADPH + H+ (R00465, EC 1.1.1.79). Catalysed by glyoxylate/hydroxypyruvate reductase: K3557_01000, K3557_03000.
  Glycolate => Glyoxylate. Glycolate + Acceptor <=> Glyoxylate + Reduced acceptor (R00476, EC 1.1.99.14). Catalysed by glycolate dehydrogenase FAD-linked subunit: K3557_16230; glycolate dehydrogenase FAD-binding subunit: K3557_16225; glycolate dehydrogenase iron-sulfur subunit: glcF.
  Glycolate <=> Glyoxylate. Glycolate + NAD+ <=> Glyoxylate + NADH + H+ (R00717, EC 1.1.1.26). Catalysed by glyoxylate reductase: K3557_13105.
  L-Glutamate => L-Glutamine. ATP + L-Glutamate + Ammonia <=> ADP + Orthophosphate + L-Glutamine (R00253, EC 6.3.1.2). Catalysed by glutamine synthetase: K3557_02985, K3557_05915, K3557_05925, glnA (K3557_07590), K3557_13885, K3557_13990.
  Acetate => Acetyl-CoA. ATP + Acetate + CoA <=> AMP + Diphosphate + Acetyl-CoA (R00235, EC 6.2.1.1). Catalysed by acetyl-CoA synthetase: acs (K3557_09490), K3557_11460.
  4-Hydroxy-2-oxoglutarate <=> Pyruvate + Glyoxylate (R00470, EC 4.1.3.42). Catalysed by 2-dehydro-3-deoxyphosphogluconate aldolase / (4S)-4-hydroxy-2-oxoglutarate aldolase: eda (K3557_15740).
  meso-Tartaric acid <=> 2-Hydroxy-3-oxosuccinate. meso-Tartaric acid + NAD+ <=> 2-Hydroxy-3-oxosuccinate + NADH + H+ (R02545, EC 1.1.1.93). Catalysed by tartrate dehydrogenase/decarboxylase / D-malate dehydrogenase: K3557_01805.
  (R,R)-Tartaric acid <=> 2-Hydroxy-3-oxosuccinate. (R,R)-Tartaric acid + NAD+ <=> 2-Hydroxy-3-oxosuccinate + NADH + H+ (R06180, EC 1.1.1.93). Catalysed by tartrate dehydrogenase/decarboxylase / D-malate dehydrogenase: K3557_01805.

Modules complete in this genome:
  Ethylmalonyl pathway (M00373)
  Propanoyl-CoA metabolism, propanoyl-CoA => succinyl-CoA (M00741)
  Glycine cleavage system (M00621)
